One subsystem of KBase model GCF_000020965.1, a genome-scale metabolic model of Dictyoglomus thermophilum H-6-12: 5 reactions and 6 genes.
The model file names no subsystems; reactions are grouped by the subsystem or pathway that their identifiers have in BiGG, VMH, KEGG or MetaCyc, so a group may be only a fragment of its pathway.

reaction | equation | compartment | EC | gene rule | PMID
dTTP:alpha-D-glucose-1-phosphate thymidylyltransferase | Glucose-1-phosphate + TTP <-> PPi + dTDPglucose | cytosol | 2.7.7.24 | DICTH_RS00730 | -
dTDPglucose 4,6-hydro-lyase | dTDPglucose -> H2O + dTDP-4-oxo-6-deoxy-D-glucose | cytosol | 4.2.1.46 | DICTH_RS00745 | -
dTDP-4-dehydro-6-deoxy-D-glucose 3,5-epimerase | dTDP-4-oxo-6-deoxy-D-glucose <-> dTDP-4-oxo-L-rhamnose | cytosol | 5.1.3.13 | DICTH_RS00735 | -
dTDP-6-deoxy-L-mannose:NADP+ 4-oxidoreductase | NADP + dTDP-rhamnose <-> NADPH + H+ + dTDP-4-oxo-L-rhamnose | cytosol | 1.1.1.133 | DICTH_RS01525 and DICTH_RS00740 | -
1D-myo-Inositol 3-phosphate phosphohydrolase | H2O + Inositol 3-phosphate -> Phosphate + L-Inositol | cytosol | 3.1.3.25 | DICTH_RS03580 | -

Subsystem: Streptomycin biosynthesis